Bacillus_sp._bc15 (ranjanpornl/smetana_tests): Histidine metabolism
Organism: Bacillus sp. bc15
5 reactions and 2 genes.
The model file names no subsystems; reactions are grouped by the subsystem or pathway that their identifiers have in BiGG, VMH, KEGG or MetaCyc, so a group may be only a fragment of its pathway.

- Allantoate + H2O ⇌ (-)-Ureidoglycolate + Urea in the cytosol. Allantoate amidinohydrolase  reversible (EC 3.5.3.4), no gene assigned.
- L-Aspartate + CO2 + Ammonium ⇌ N-Carbamoyl-L-aspartate + H2O + 2 H+ in the cytosol. ASLP, no gene assigned.
- N-Formimidoyl-L-glutamate + H2O → Formamide + L-Glutamate in the cytosol. Formimidoylglutamase (EC 3.5.3.8), no gene assigned.
- L-Glutamate + 3-(Imidazol-4-yl)-2-oxopropyl phosphate → 2-Oxoglutarate + L-Histidinol phosphate in the cytosol. Histidinol-phosphate transaminase (EC 2.6.1.9), encoded by BUA87_RS06285.
- ATP + Alpha-D-Ribose 5-phosphate ⇌ AMP + H+ + 5-Phospho-alpha-D-ribose 1-diphosphate in the cytosol. Phosphoribosylpyrophosphate synthetase (EC 2.7.6.1), encoded by BUA87_RS27875.